One subsystem of Psychrobacter_sp_S18_bc14_testmultiplegenomes (TheMEMOLab/SalmonMicrobialGenomeAtlas_SMGA), a genome-scale metabolic model of an organism or community that the file does not name: 114 reactions and 166 genes (part 1 of 2).
The model file names no subsystems; reactions are grouped by the subsystem or pathway that their identifiers have in BiGG, VMH, KEGG or MetaCyc, so a group may be only a fragment of its pathway.

reaction | equation | compartment | EC | gene rule | PMID
phosphate transporting ATPase | ATP [cytosol] + H2O [cytosol] + Phosphate [extracellular space] → H+ [cytosol] + ADP [cytosol] + 2 Phosphate [cytosol] | several | 3.6.3.27, 3.A.1.7.-, 7.3.2.1 | Psychrobacter_sp._S18_bc14__testmultiplegenomes.RAST.CDS.2475 or Psychrobacter_sp._S18_bc14__testmultiplegenomes.RAST.CDS.2476 or Psychrobacter_sp._S18_bc14__testmultiplegenomes.RAST.CDS.2478 or Psychrobacter_sp._S18_bc14__testmultiplegenomes.RAST.CDS.2477 | -
Heme transport via ABC system | ATP [cytosol] + H2O [cytosol] + Protoheme [extracellular space] → H+ [cytosol] + ADP [cytosol] + Phosphate [cytosol] + Protoheme [cytosol] | several | - | (Psychrobacter_sp._S18_bc14__testmultiplegenomes.RAST.CDS.1807 or Psychrobacter_sp._S18_bc14__testmultiplegenomes.RAST.CDS.1806) or Psychrobacter_sp._S18_bc14__testmultiplegenomes.RAST.CDS.1805 or Psychrobacter_sp._S18_bc14__testmultiplegenomes.RAST.CDS.1808 or Psychrobacter_sp._S18_bc14__testmultiplegenomes.RAST.CDS.1804 | -
ATP phosphohydrolase polar amino acid importing | ATP [cytosol] + H2O [cytosol] + L-Aspartate [extracellular space] → H+ [cytosol] + ADP [cytosol] + Phosphate [cytosol] + L-Aspartate [cytosol] | several | 3.6.3.21 | (Psychrobacter_sp._S18_bc14__testmultiplegenomes.RAST.CDS.2860 or Psychrobacter_sp._S18_bc14__testmultiplegenomes.RAST.CDS.2859) or Psychrobacter_sp._S18_bc14__testmultiplegenomes.RAST.CDS.2857 or Psychrobacter_sp._S18_bc14__testmultiplegenomes.RAST.CDS.2858 or Psychrobacter_sp._S18_bc14__testmultiplegenomes.RAST.CDS.2856 | -
TRANS RXNBWI 115637cemaizeexpL ASPARTATE | L-Aspartate [extracellular space] + H+ [extracellular space] ⇌ H+ [cytosol] + L-Aspartate [cytosol] | several | - | Psychrobacter_sp._S18_bc14__testmultiplegenomes.RAST.CDS.1817 or Psychrobacter_sp._S18_bc14__testmultiplegenomes.RAST.CDS.312 | -
sulfate transporting ATPase | ATP [cytosol] + H2O [cytosol] + Sulfate [extracellular space] → H+ [cytosol] + ADP [cytosol] + Phosphate [cytosol] + Sulfate [cytosol] | several | 3.6.3.25 | Psychrobacter_sp._S18_bc14__testmultiplegenomes.RAST.CDS.564 and Psychrobacter_sp._S18_bc14__testmultiplegenomes.RAST.CDS.563 and (Psychrobacter_sp._S18_bc14__testmultiplegenomes.RAST.CDS.559 or Psychrobacter_sp._S18_bc14__testmultiplegenomes.RAST.CDS.561) and Psychrobacter_sp._S18_bc14__testmultiplegenomes.RAST.CDS.562 | -
sulfate transport in via proton symport | H+ [extracellular space] + Sulfate [extracellular space] ⇌ H+ [cytosol] + Sulfate [cytosol] | several | 2.A.53.-.- | Psychrobacter_sp._S18_bc14__testmultiplegenomes.RAST.CDS.2124 or Psychrobacter_sp._S18_bc14__testmultiplegenomes.RAST.CDS.1756 | -
ornithine transport via ABC system | ATP [cytosol] + H2O [cytosol] + Ornithine [extracellular space] → H+ [cytosol] + ADP [cytosol] + Phosphate [cytosol] + Ornithine [cytosol] | several | 3.6.3.21 | Psychrobacter_sp._S18_bc14__testmultiplegenomes.RAST.CDS.2843 or Psychrobacter_sp._S18_bc14__testmultiplegenomes.RAST.CDS.2844 | -
putrescine transport via ABC system | ATP [cytosol] + H2O [cytosol] + Putrescine [extracellular space] → H+ [cytosol] + ADP [cytosol] + Phosphate [cytosol] + Putrescine [cytosol] | several | 3.6.3.31 | Psychrobacter_sp._S18_bc14__testmultiplegenomes.RAST.CDS.2724 or Psychrobacter_sp._S18_bc14__testmultiplegenomes.RAST.CDS.1869 or Psychrobacter_sp._S18_bc14__testmultiplegenomes.RAST.CDS.2726 or Psychrobacter_sp._S18_bc14__testmultiplegenomes.RAST.CDS.2725 | -
Transport of putrescine extracellular | H+ [extracellular space] + Putrescine [extracellular space] ⇌ H+ [cytosol] + Putrescine [cytosol] | several | - | unknown gene | -
ATP phosphohydrolase polar amino acid importing | ATP [cytosol] + H2O [cytosol] + L-Histidine [extracellular space] → H+ [cytosol] + ADP [cytosol] + Phosphate [cytosol] + L-Histidine [cytosol] | several | 3.6.3.21 | (Psychrobacter_sp._S18_bc14__testmultiplegenomes.RAST.CDS.2844 or Psychrobacter_sp._S18_bc14__testmultiplegenomes.RAST.CDS.2843) or Psychrobacter_sp._S18_bc14__testmultiplegenomes.RAST.CDS.931 or Psychrobacter_sp._S18_bc14__testmultiplegenomes.RAST.CDS.931 or Psychrobacter_sp._S18_bc14__testmultiplegenomes.RAST.CDS.930 | -
TRANS RXNBWI 115637cemaizeexpHIS | H+ [extracellular space] + L-Histidine [extracellular space] ⇌ H+ [cytosol] + L-Histidine [cytosol] | several | - | unknown gene | -
nickel transport via ABC system | ATP [cytosol] + H2O [cytosol] + Nickel [extracellular space] → H+ [cytosol] + ADP [cytosol] + Phosphate [cytosol] + Nickel [cytosol] | several | 3.6.3.24, 7.2.2.i | Psychrobacter_sp._S18_bc14__testmultiplegenomes.RAST.CDS.505 | -
thiosulfate transport via ABC system | ATP [cytosol] + H2O [cytosol] + Thiosulfate [extracellular space] → H+ [cytosol] + ADP [cytosol] + Phosphate [cytosol] + Thiosulfate [cytosol] | several | 3.6.3.25, 7.3.2.d | Psychrobacter_sp._S18_bc14__testmultiplegenomes.RAST.CDS.564 or (Psychrobacter_sp._S18_bc14__testmultiplegenomes.RAST.CDS.561 or Psychrobacter_sp._S18_bc14__testmultiplegenomes.RAST.CDS.559) | -
D methionine transport via ABC system | ATP [cytosol] + H2O [cytosol] + D-Methionine [extracellular space] → H+ [cytosol] + ADP [cytosol] + Phosphate [cytosol] + D-Methionine [cytosol] | several | 7.4.2.j | Psychrobacter_sp._S18_bc14__testmultiplegenomes.RAST.CDS.1801 and Psychrobacter_sp._S18_bc14__testmultiplegenomes.RAST.CDS.1800 | -
Vitamin ABC transport | ATP [cytosol] + H2O [cytosol] + cbl3 [extracellular space] → H+ [cytosol] + ADP [cytosol] + Phosphate [cytosol] + cbl3 [cytosol] | several | - | Psychrobacter_sp._S18_bc14__testmultiplegenomes.RAST.CDS.259 | -
ATP phosphohydrolase ferric ion transporting | ATP [cytosol] + H2O [cytosol] + Iron (Fe3+) [extracellular space] → H+ [cytosol] + ADP [cytosol] + Phosphate [cytosol] + Iron (Fe3+) [cytosol] | several | 3.6.3.30, 7.2.2.e | unknown gene | -
Uracil permease | H+ [extracellular space] + Uracil [extracellular space] ⇌ H+ [cytosol] + Uracil [cytosol] | several | 2.A.40.-.- | Psychrobacter_sp._S18_bc14__testmultiplegenomes.RAST.CDS.759 | -
TRANS RXNBWI 115525cemaizeexpNA plus | 2 H+ [cytosol] + Sodium [extracellular space] ⇌ 2 H+ [extracellular space] + Sodium [cytosol] | several | - | Psychrobacter_sp._S18_bc14__testmultiplegenomes.RAST.CDS.3421 or Psychrobacter_sp._S18_bc14__testmultiplegenomes.RAST.CDS.70 or Psychrobacter_sp._S18_bc14__testmultiplegenomes.RAST.CDS.266 or (Psychrobacter_sp._S18_bc14__testmultiplegenomes.RAST.CDS.2472 or Psychrobacter_sp._S18_bc14__testmultiplegenomes.RAST.CDS.2473) or (Psychrobacter_sp._S18_bc14__testmultiplegenomes.RAST.CDS.966 and Psychrobacter_sp._S18_bc14__testmultiplegenomes.RAST.CDS.207) or Psychrobacter_sp._S18_bc14__testmultiplegenomes.RAST.CDS.966 or (Psychrobacter_sp._S18_bc14__testmultiplegenomes.RAST.CDS.2188 or Psychrobacter_sp._S18_bc14__testmultiplegenomes.RAST.CDS.2189) or (Psychrobacter_sp._S18_bc14__testmultiplegenomes.RAST.CDS.1819 or Psychrobacter_sp._S18_bc14__testmultiplegenomes.RAST.CDS.1820) or Psychrobacter_sp._S18_bc14__testmultiplegenomes.RAST.CDS.1805 or Psychrobacter_sp._S18_bc14__testmultiplegenomes.RAST.CDS.1808 or Psychrobacter_sp._S18_bc14__testmultiplegenomes.RAST.CDS.1804 or (Psychrobacter_sp._S18_bc14__testmultiplegenomes.RAST.CDS.1807 or Psychrobacter_sp._S18_bc14__testmultiplegenomes.RAST.CDS.1806) or Psychrobacter_sp._S18_bc14__testmultiplegenomes.RAST.CDS.2156 or Psychrobacter_sp._S18_bc14__testmultiplegenomes.RAST.CDS.2589 | -
Alanine Sodium symporter | L-Alanine [extracellular space] + Sodium [extracellular space] → L-Alanine [cytosol] + Sodium [cytosol] | several | - | Psychrobacter_sp._S18_bc14__testmultiplegenomes.RAST.CDS.1996 | -
TRANS RXNBWI 115637cemaizeexpL ALPHA ALANINE | L-Alanine [extracellular space] + H+ [extracellular space] ⇌ H+ [cytosol] + L-Alanine [cytosol] | several | - | Psychrobacter_sp._S18_bc14__testmultiplegenomes.RAST.CDS.1996 | -
nonpolar amino acid transporting ATPase | ATP [cytosol] + H2O [cytosol] + L-Methionine [extracellular space] → H+ [cytosol] + ADP [cytosol] + Phosphate [cytosol] + L-Methionine [cytosol] | several | 3.6.3.22 | (Psychrobacter_sp._S18_bc14__testmultiplegenomes.RAST.CDS.1801 and Psychrobacter_sp._S18_bc14__testmultiplegenomes.RAST.CDS.1800) or Psychrobacter_sp._S18_bc14__testmultiplegenomes.RAST.CDS.1799 | -
TRANS RXNBWI 115637cemaizeexpMET | H+ [extracellular space] + L-Methionine [extracellular space] ⇌ H+ [cytosol] + L-Methionine [cytosol] | several | - | unknown gene | -
D glucose transport via PEP Pyr PTS | D-Glucose [extracellular space] + Phosphoenolpyruvate [cytosol] → Pyruvate [cytosol] + D-Glucose 6-phosphate [cytosol] | several | - | unknown gene | -
TRANS RXNBWI 115637cemaizeexpLEU | H+ [extracellular space] + L-Leucine [extracellular space] ⇌ H+ [cytosol] + L-Leucine [cytosol] | several | - | unknown gene | -
TRANS RXNBWI 115637cemaizeexpILE | H+ [extracellular space] + L-Isoleucine [extracellular space] ⇌ H+ [cytosol] + L-Isoleucine [cytosol] | several | - | unknown gene | -
folate transport via proton simport | Folate [extracellular space] + H+ [extracellular space] ⇌ H+ [cytosol] + Folate [cytosol] | several | - | unknown gene | -
TRANS RXNBWI 115637cemaizeexpTHR | H+ [extracellular space] + L-Threonine [extracellular space] ⇌ H+ [cytosol] + L-Threonine [cytosol] | several | - | unknown gene | -
TRANS RXNBWI 115637cemaizeexpTYR | H+ [extracellular space] + L-Tyrosine [extracellular space] ⇌ H+ [cytosol] + L-Tyrosine [cytosol] | several | 2.A.3.1.- | unknown gene | -
TRANS RXNBWI 115637cemaizeexpARG | L-Arginine [extracellular space] + H+ [extracellular space] ⇌ H+ [cytosol] + L-Arginine [cytosol] | several | - | unknown gene | -
TRANS RXNBWI 115637cemaizeexpPHE | H+ [extracellular space] + L-Phenylalanine [extracellular space] ⇌ H+ [cytosol] + L-Phenylalanine [cytosol] | several | 2.A.3.1.- | unknown gene | -
TRANS RXNBWI 115637cemaizeexpSER | H+ [extracellular space] + L-Serine [extracellular space] ⇌ H+ [cytosol] + L-Serine [cytosol] | several | 2.A.42.-.- | unknown gene | -
Pantothenate reversible transport via proton symport | H+ [extracellular space] + pnto_R [extracellular space] ⇌ H+ [cytosol] + pnto_R [cytosol] | several | - | unknown gene | -
Nicotinate transport Plasma membrane | Nicotinate [extracellular space] ⇌ Nicotinate [cytosol] | several | - | unknown gene | -
Inorganic phosphate transporter | H+ [cytosol] + Phosphate [cytosol] → H+ [extracellular space] + Phosphate [extracellular space] | several | 2.A.20.-.- | Psychrobacter_sp._S18_bc14__testmultiplegenomes.RAST.CDS.3513 | -
TRANS RXNBWI 115401cemaizeexpOH | H2O [extracellular space] ⇌ H2O [cytosol] | several | - | unknown gene | -
TRANS RXN 173ce | Ammonium [extracellular space] ⇌ Ammonium [cytosol] | several | - | Psychrobacter_sp._S18_bc14__testmultiplegenomes.RAST.CDS.2128 | -
CO2 transporter via diffusion | CO2 [extracellular space] ⇌ CO2 [cytosol] | several | - | unknown gene | -
TRANS RXNAVI 26568ce | O2 [extracellular space] → O2 [cytosol] | several | - | unknown gene | -
acetoacetate transport via proton symport | Acetoacetate [extracellular space] + H+ [extracellular space] ⇌ H+ [cytosol] + Acetoacetate [cytosol] | several | - | Psychrobacter_sp._S18_bc14__testmultiplegenomes.RAST.CDS.217 or Psychrobacter_sp._S18_bc14__testmultiplegenomes.RAST.CDS.216 | -
Transport of a ketoglutarate extracellular | 2-Oxoglutarate [extracellular space] + H+ [extracellular space] ⇌ H+ [cytosol] + 2-Oxoglutarate [cytosol] | several | 2.A.1.6.- | Psychrobacter_sp._S18_bc14__testmultiplegenomes.RAST.CDS.1677 or Psychrobacter_sp._S18_bc14__testmultiplegenomes.RAST.CDS.1676 | -
D alanine transport via proton symport | D-Alanine [extracellular space] + H+ [extracellular space] ⇌ H+ [cytosol] + D-Alanine [cytosol] | several | 2.A.3.1.- | Psychrobacter_sp._S18_bc14__testmultiplegenomes.RAST.CDS.1996 | -
TRANS RXNBWI 115637cemaizeexpASN | L-Asparagine [extracellular space] + H+ [extracellular space] ⇌ H+ [cytosol] + L-Asparagine [cytosol] | several | - | unknown gene | -
calcium transport inout via proton antiporter | H+ [extracellular space] + Calcium [cytosol] ⇌ H+ [cytosol] + Calcium [extracellular space] | several | 2.A.19.-.- | Psychrobacter_sp._S18_bc14__testmultiplegenomes.RAST.CDS.2631 | -
ATP phosphohydrolase vitamin B12 importing | ATP [cytosol] + H2O [cytosol] + Cob II alamin C62H88CoN13O14P [extracellular space] → H+ [cytosol] + ADP [cytosol] + Phosphate [cytosol] + Cob II alamin C62H88CoN13O14P [cytosol] | several | 3.6.3.33 | Psychrobacter_sp._S18_bc14__testmultiplegenomes.RAST.CDS.259 | -
Cadmium translocating P type ATPase | ATP [cytosol] + H2O [cytosol] + Cadmium [cytosol] → H+ [cytosol] + ADP [cytosol] + Phosphate [cytosol] + Cadmium [extracellular space] | several | 3.6.3.3, 3.6.3.46, 3.A.3.-.- | Psychrobacter_sp._S18_bc14__testmultiplegenomes.RAST.CDS.1471 or Psychrobacter_sp._S18_bc14__testmultiplegenomes.RAST.CDS.3340 or Psychrobacter_sp._S18_bc14__testmultiplegenomes.RAST.CDS.3598 or Psychrobacter_sp._S18_bc14__testmultiplegenomes.RAST.CDS.3405 or Psychrobacter_sp._S18_bc14__testmultiplegenomes.RAST.CDS.3599 or Psychrobacter_sp._S18_bc14__testmultiplegenomes.RAST.CDS.3404 or Psychrobacter_sp._S18_bc14__testmultiplegenomes.RAST.CDS.3341 or Psychrobacter_sp._S18_bc14__testmultiplegenomes.RAST.CDS.3339 | -
cadminum transport out via antiport | H+ [extracellular space] + Potassium [extracellular space] + Cadmium [cytosol] ⇌ H+ [cytosol] + Cadmium [extracellular space] + Potassium [cytosol] | several | - | Psychrobacter_sp._S18_bc14__testmultiplegenomes.RAST.CDS.3561 or Psychrobacter_sp._S18_bc14__testmultiplegenomes.RAST.CDS.3362 or Psychrobacter_sp._S18_bc14__testmultiplegenomes.RAST.CDS.3363 or Psychrobacter_sp._S18_bc14__testmultiplegenomes.RAST.CDS.1148 | -
ZN2t4 | H+ [extracellular space] + Potassium [extracellular space] + Zinc [cytosol] ⇌ H+ [cytosol] + Zinc [extracellular space] + Potassium [cytosol] | several | - | Psychrobacter_sp._S18_bc14__testmultiplegenomes.RAST.CDS.1148 or Psychrobacter_sp._S18_bc14__testmultiplegenomes.RAST.CDS.3561 or Psychrobacter_sp._S18_bc14__testmultiplegenomes.RAST.CDS.3362 or Psychrobacter_sp._S18_bc14__testmultiplegenomes.RAST.CDS.3363 | -
TRANS RXNBWI 115525cemaizeexpK plus | H+ [extracellular space] + Potassium [cytosol] ⇌ H+ [cytosol] + Potassium [extracellular space] | several | 2.A.37.-.- | Psychrobacter_sp._S18_bc14__testmultiplegenomes.RAST.CDS.2147 | -
TRANS RXN 187ce | Potassium [extracellular space] → Potassium [cytosol] | several | 1.A.1.-.- | Psychrobacter_sp._S18_bc14__testmultiplegenomes.RAST.CDS.2230 or Psychrobacter_sp._S18_bc14__testmultiplegenomes.RAST.CDS.340 or Psychrobacter_sp._S18_bc14__testmultiplegenomes.RAST.CDS.67 or Psychrobacter_sp._S18_bc14__testmultiplegenomes.RAST.CDS.479 | -
zinc transport via ABC system | ATP [cytosol] + H2O [cytosol] + Zinc [extracellular space] → H+ [cytosol] + ADP [cytosol] + Phosphate [cytosol] + Zinc [cytosol] | several | 3.A.1.15.-, 7.2.2.s | Psychrobacter_sp._S18_bc14__testmultiplegenomes.RAST.CDS.2111 or Psychrobacter_sp._S18_bc14__testmultiplegenomes.RAST.CDS.2114 or Psychrobacter_sp._S18_bc14__testmultiplegenomes.RAST.CDS.2113 | -
Glycine betaine transport via proton symport reversible | Glycine betaine [extracellular space] + H+ [extracellular space] ⇌ H+ [cytosol] + Glycine betaine [cytosol] | several | 2.A.1.6.- | (Psychrobacter_sp._S18_bc14__testmultiplegenomes.RAST.CDS.2137 or Psychrobacter_sp._S18_bc14__testmultiplegenomes.RAST.CDS.2136) or Psychrobacter_sp._S18_bc14__testmultiplegenomes.RAST.CDS.94 | -
TRANS RXNBWI 115637cemaizeexpGLY | Glycine [extracellular space] + H+ [extracellular space] ⇌ H+ [cytosol] + Glycine [cytosol] | several | 2.A.3.1.- | unknown gene | -
L methionine S oxide transport via ABC system | ATP [cytosol] + H2O [cytosol] + L-Methionine Sulfoxide [extracellular space] → H+ [cytosol] + ADP [cytosol] + Phosphate [cytosol] + L-Methionine Sulfoxide [cytosol] | several | - | Psychrobacter_sp._S18_bc14__testmultiplegenomes.RAST.CDS.1801 and Psychrobacter_sp._S18_bc14__testmultiplegenomes.RAST.CDS.1800 | -
L methionine R oxide transport via ABC system | ATP [cytosol] + H2O [cytosol] + L-methionine-R-sulfoxide [extracellular space] → H+ [cytosol] + ADP [cytosol] + Phosphate [cytosol] + L-methionine-R-sulfoxide [cytosol] | several | - | Psychrobacter_sp._S18_bc14__testmultiplegenomes.RAST.CDS.1800 and Psychrobacter_sp._S18_bc14__testmultiplegenomes.RAST.CDS.1801 | -
manganese transport in via proton symport | H+ [extracellular space] + Manganese [extracellular space] → H+ [cytosol] + Manganese [cytosol] | several | 2.A.55.-.- | unknown gene | -
nitrite transport in via proton symport reversible | H+ [extracellular space] + Nitrite [extracellular space] ⇌ H+ [cytosol] + Nitrite [cytosol] | several | - | Psychrobacter_sp._S18_bc14__testmultiplegenomes.RAST.CDS.3438 | -
nitrate transport in via proton symport | H+ [extracellular space] + Nitrate [extracellular space] → H+ [cytosol] + Nitrate [cytosol] | several | - | Psychrobacter_sp._S18_bc14__testmultiplegenomes.RAST.CDS.3438 | -
Nitrate reductase Ubiquinol 8 periplasm | 2 H+ [cytosol] + Nitrate [cytosol] + Ubiquinol-8 [cytosol] → H2O [cytosol] + 2 H+ [extracellular space] + Nitrite [cytosol] + Ubiquinone-8 [cytosol] | several | 1.7.99.4 | (Psychrobacter_sp._S18_bc14__testmultiplegenomes.RAST.CDS.3429 and (Psychrobacter_sp._S18_bc14__testmultiplegenomes.RAST.CDS.3436 or Psychrobacter_sp._S18_bc14__testmultiplegenomes.RAST.CDS.3435 or Psychrobacter_sp._S18_bc14__testmultiplegenomes.RAST.CDS.3434) and Psychrobacter_sp._S18_bc14__testmultiplegenomes.RAST.CDS.3430 and (Psychrobacter_sp._S18_bc14__testmultiplegenomes.RAST.CDS.3433 or Psychrobacter_sp._S18_bc14__testmultiplegenomes.RAST.CDS.3432 or Psychrobacter_sp._S18_bc14__testmultiplegenomes.RAST.CDS.3431)) or (Psychrobacter_sp._S18_bc14__testmultiplegenomes.RAST.CDS.665 or Psychrobacter_sp._S18_bc14__testmultiplegenomes.RAST.CDS.3310 or Psychrobacter_sp._S18_bc14__testmultiplegenomes.RAST.CDS.666) | -
Nitrate reductase Menaquinol 8 periplasm | 2 H+ [cytosol] + Nitrate [cytosol] + Menaquinol 8 [cytosol] → H2O [cytosol] + 2 H+ [extracellular space] + Nitrite [cytosol] + Menaquinone 8 [cytosol] | several | - | ((Psychrobacter_sp._S18_bc14__testmultiplegenomes.RAST.CDS.3431 or Psychrobacter_sp._S18_bc14__testmultiplegenomes.RAST.CDS.3432 or Psychrobacter_sp._S18_bc14__testmultiplegenomes.RAST.CDS.3433) and Psychrobacter_sp._S18_bc14__testmultiplegenomes.RAST.CDS.3430 and Psychrobacter_sp._S18_bc14__testmultiplegenomes.RAST.CDS.3429 and (Psychrobacter_sp._S18_bc14__testmultiplegenomes.RAST.CDS.3436 or Psychrobacter_sp._S18_bc14__testmultiplegenomes.RAST.CDS.3435 or Psychrobacter_sp._S18_bc14__testmultiplegenomes.RAST.CDS.3434)) or (Psychrobacter_sp._S18_bc14__testmultiplegenomes.RAST.CDS.666 or Psychrobacter_sp._S18_bc14__testmultiplegenomes.RAST.CDS.665 or Psychrobacter_sp._S18_bc14__testmultiplegenomes.RAST.CDS.3310) or (Psychrobacter_sp._S18_bc14__testmultiplegenomes.RAST.CDS.672 or Psychrobacter_sp._S18_bc14__testmultiplegenomes.RAST.CDS.674 or Psychrobacter_sp._S18_bc14__testmultiplegenomes.RAST.CDS.667 or Psychrobacter_sp._S18_bc14__testmultiplegenomes.RAST.CDS.671 or Psychrobacter_sp._S18_bc14__testmultiplegenomes.RAST.CDS.673) | -
Nitrate reductase cytochrome c type 2 protons translocated | 3 H+ [extracellular space] + Nitrate [cytosol] + cytcr [cytosol] → H2O [cytosol] + Nitrite [cytosol] + cytcox [cytosol] | several | - | (Psychrobacter_sp._S18_bc14__testmultiplegenomes.RAST.CDS.3433 or Psychrobacter_sp._S18_bc14__testmultiplegenomes.RAST.CDS.3432 or Psychrobacter_sp._S18_bc14__testmultiplegenomes.RAST.CDS.3431) or Psychrobacter_sp._S18_bc14__testmultiplegenomes.RAST.CDS.675 or Psychrobacter_sp._S18_bc14__testmultiplegenomes.RAST.CDS.3430 or Psychrobacter_sp._S18_bc14__testmultiplegenomes.RAST.CDS.3429 or (Psychrobacter_sp._S18_bc14__testmultiplegenomes.RAST.CDS.3435 or Psychrobacter_sp._S18_bc14__testmultiplegenomes.RAST.CDS.3434 or Psychrobacter_sp._S18_bc14__testmultiplegenomes.RAST.CDS.3436) or (Psychrobacter_sp._S18_bc14__testmultiplegenomes.RAST.CDS.3310 or Psychrobacter_sp._S18_bc14__testmultiplegenomes.RAST.CDS.665 or Psychrobacter_sp._S18_bc14__testmultiplegenomes.RAST.CDS.666) or (Psychrobacter_sp._S18_bc14__testmultiplegenomes.RAST.CDS.673 or Psychrobacter_sp._S18_bc14__testmultiplegenomes.RAST.CDS.674 or Psychrobacter_sp._S18_bc14__testmultiplegenomes.RAST.CDS.672 or Psychrobacter_sp._S18_bc14__testmultiplegenomes.RAST.CDS.671 or Psychrobacter_sp._S18_bc14__testmultiplegenomes.RAST.CDS.667) | -

Subsystem: Transport